Lactobacillus helveticus DPC 4571 (Tjmoutinho/Lactobacillus): Thiamine metabolism
Organism: Lactobacillus helveticus DPC 4571
6 reactions and 8 genes.
The model file names no subsystems; reactions are grouped by the subsystem or pathway that their identifiers have in BiGG, VMH, KEGG or MetaCyc, so a group may be only a fragment of its pathway.

- ATP + Thiamin <-> AMP + TPP + H+ in the cytosol. ATP:thiamine diphosphotransferase (EC 2.7.6.2), encoded by 405566_._6_._peg_._1476.
- ATP + H+ + Thiamine phosphate <-> ADP + TPP in the cytosol. ATP:thiamin-phosphate phosphotransferase (EC 2.7.4.16), encoded by 405566_._6_._peg_._1350.
- H2O + Thiamin -> H+ + Toxopyrimidine + 4-Methyl-5--2-hydroxyethyl-thiazole in the cytosol. Thiamin hydrolase (EC 3.5.99.2), encoded by 405566_._6_._peg_._2205.
- ATP + Toxopyrimidine <-> ADP + H+ + 4-Amino-5-phosphomethyl-2-methylpyrimidine in the cytosol. ATP:4-amino-5-hydroxymethyl-2-methylpyrimidine 5-phosphotransferase (EC 2.7.1.49), encoded by 405566_._6_._peg_._2137.
- ATP + H+ + 4-Amino-5-phosphomethyl-2-methylpyrimidine <-> ADP + 4-Amino-2-methyl-5-diphosphomethylpyrimidine in the cytosol. ATP:4-amino-2-methyl-5-phosphomethylpyrimidine phosphotransferase (EC 2.7.4.7), encoded by 405566_._6_._peg_._2137.
- Pyruvate + H+ + Glyceraldehyde3-phosphate -> CO2 + 1-deoxy-D-xylulose5-phosphate in the cytosol. 1-Deoxy-D-xylulose-5-phosphate pyruvate-lyase (carboxylating) (EC 2.2.1.7), encoded by 405566_._6_._peg_._390 or 405566_._6_._peg_._391 or 405566_._6_._peg_._392 or 405566_._6_._peg_._393.